iEcDH1_1363 (pascalaldo/bigg_models_data): Inorganic Ion Transport and Metabolism
Organism: an organism or community that the file does not name
117 reactions and 81 genes.
The model file names no subsystems; reactions are grouped by the subsystem or pathway that their identifiers have in BiGG, VMH, KEGG or MetaCyc, so a group may be only a fragment of its pathway.

1. silver transport out via proton antiport
   silver [cytosol] + H+ [extracellular space] => silver [extracellular space] + H+ [cytosol]
   Genes: EcDH1_3057 and EcDH1_3056 and EcDH1_3055 and EcDH1_3054

2. aerobactin reductase
   2 Aerobactin + FADH2 => 2 aerobactin minus Fe3 + FAD + 2 Fe2+ + 2 H+  (cytosol)

3. aerobactin secretion (to periplasm)
   aerobactin minus Fe3 [cytosol] + H+ [periplasm] => aerobactin minus Fe3 [periplasm] + H+ [cytosol]

4. iron (Fe+2) transport out via proton antiport (periplasm)
   Fe2+ [cytosol] + H+ [periplasm] => Fe2+ [periplasm] + H+ [cytosol]
   Genes: EcDH1_4070

5. iron (II) transport via ABC system (periplasm)
   ATP [cytosol] + Fe2+ [periplasm] + H2O [cytosol] => ADP [cytosol] + Fe2+ [cytosol] + H+ [cytosol] + Phosphate [cytosol]
   Genes: EcDH1_0304

6. iron (II) transport in via proton symport (periplasm)
   Fe2+ [periplasm] + H+ [periplasm] => Fe2+ [cytosol] + H+ [cytosol]
   Genes: EcDH1_1266

7. iron (+2) transport in via permease (no H+)
   Fe2+ [periplasm] => Fe2+ [cytosol]
   Genes: EcDH1_0661

8. ferroxidase, EC 1.16.3.1
   4 Fe2+ + 4 H+ + O2 => 4 Fe3+ + 2 H2O  (periplasm)
   Genes: EcDH1_3479

9. iron (III) transport via ABC system (periplasm to cytoplasm), EC 3.6.3.30
   ATP [cytosol] + Fe3+ [periplasm] + H2O [cytosol] => ADP [cytosol] + Fe3+ [cytosol] + H+ [cytosol] + Phosphate [cytosol]

10. aerobactin reductase
   2 Aerobactin + Reduced FMN => 2 aerobactin minus Fe3 + 2 Fe2+ + FMN + 2 H+  (cytosol)

11. aerobactin reductase
   2 Aerobactin + Reduced riboflavin => 2 aerobactin minus Fe3 + 2 Fe2+ + 2 H+ + Riboflavin  (cytosol)

12. aerobactin Fe-loading reaction (spontaneous)
   aerobactin minus Fe3 + Fe3+ => Aerobactin  (extracellular space)
   Genes: none (spontaneous)

13. calcium (Ca+2) transport out via proton antiport (periplasm)
   Calcium [cytosol] + H+ [periplasm] => Calcium [periplasm] + H+ [cytosol]
   Genes: EcDH1_2430

14. calcium / sodium antiporter (1:1)
   Calcium [cytosol] + Sodium [periplasm] <=> Calcium [periplasm] + Sodium [cytosol]
   Genes: EcDH1_0511

15. chloride transport out via proton antiport (2:1) (periplasm)
   2 Chloride [periplasm] + H+ [cytosol] => 2 Chloride [cytosol] + H+ [periplasm]
   Genes: EcDH1_3447 or EcDH1_2051

16. coprogen(Fe(III)) reductase
   2 coprogen + FADH2 => 2 coprogen unloaded (no Fe(III)) + FAD + 2 Fe2+ + 2 H+  (cytosol)

17. coprogen unloaded secretion
   coprogen unloaded (no Fe(III)) [cytosol] + H+ [periplasm] => coprogen unloaded (no Fe(III)) [periplasm] + H+ [cytosol]

18. coprogen unloaded secretion (extracellular)
   coprogen unloaded (no Fe(III)) [periplasm] + H+ [periplasm] => coprogen unloaded (no Fe(III)) [extracellular space] + H+ [cytosol]

19. coprogen Fe-loading reaction (spontaneaous)
   coprogen unloaded (no Fe(III)) + Fe3+ => coprogen  (extracellular space)
   Genes: none (spontaneous)

20. coprogen(Fe(III)) reductase
   2 coprogen + Reduced FMN => 2 coprogen unloaded (no Fe(III)) + 2 Fe2+ + FMN + 2 H+  (cytosol)

21. coprogen(Fe(III)) reductase
   2 coprogen + Reduced riboflavin => 2 coprogen unloaded (no Fe(III)) + 2 Fe2+ + 2 H+ + Riboflavin  (cytosol)

22. Copper (Cu +1) ABC transporter (periplasm), EC 3.6.3.54
   ATP [cytosol] + Cu+ [cytosol] + H2O [cytosol] => ADP [cytosol] + Cu+ [periplasm] + H+ [cytosol] + Phosphate [cytosol]
   Genes: EcDH1_3126

23. Cuprous Oxidase (Cu+1), EC 1.16.3
   4 Cu+ + 4 H+ + O2 => 4 Cu2+ + 2 H2O  (periplasm)
   Genes: EcDH1_3479

24. copper transport in via permease (no H+)
   Cu2+ [periplasm] => Cu2+ [cytosol]
   Genes: EcDH1_0661

25. Copper (Cu+2) ABC transporter (periplasm), EC 3.6.3, 3.6.3.4
   ATP [cytosol] + Cu2+ [cytosol] + H2O [cytosol] => ADP [cytosol] + Cu2+ [periplasm] + H+ [cytosol] + Phosphate [cytosol]
   Genes: EcDH1_0246

26. Cyanide sulfurtransferase (periplasmic), EC 2.8.1.1
   Hydrogen cyanide + Thiosulfate => H+ + Sulfite + Thiocyanate  (periplasm)
   Genes: EcDH1_2338

27. FMNH2-dependent monooxygenase, EC 1.14.14.5
   Reduced FMN + Isethionic acid + O2 => FMN + Glycolaldehyde + H2O + H+ + Sulfite  (cytosol)
   Genes: EcDH1_2708

28. FMNH2-dependent monooxygenase (methanesulfonate), EC 1.14.14.34, 1.14.14.5, 1.14.14.
   Reduced FMN + methanesulfonate + O2 => Formaldehyde + FMN + H2O + H+ + Sulfite  (cytosol)
   Genes: EcDH1_2708

29. FMNH2-dependent monooxygenase (ethanesulfonate)
   ethanesulfonate + Reduced FMN + O2 => Acetaldehyde + FMN + H2O + H+ + Sulfite  (cytosol)
   Genes: EcDH1_2708

30. FMNH2-dependent monooxygenase (butanesulfonate), EC 1.14.14.5
   butanesulfonate + Reduced FMN + O2 => Butanal + FMN + H2O + H+ + Sulfite  (cytosol)
   Genes: EcDH1_2708

31. FMNH2-dependent monooxygenase (sulfoacetate)
   Reduced FMN + O2 + sulfoacetate => FMN + Glyoxylate + H2O + H+ + Sulfite  (cytosol)
   Genes: EcDH1_2708

32. iron transport from ferric-dicitrate via ABC system (periplasm)
   ATP [cytosol] + Fe(III)dicitrate [periplasm] + H2O [cytosol] => ADP [cytosol] + 2 Citrate [cytosol] + Fe3+ [cytosol] + H+ [cytosol] + Phosphate [cytosol]
   Genes: EcDH1_3710 and EcDH1_3711 and EcDH1_3712 and EcDH1_3713

33. ferric 2,3-dihydroxybenzoylserine transport via ABC system (periplasm)
   ATP [cytosol] + ferric 2,3-dihydroxybenzoylserine [periplasm] + H2O [cytosol] => ADP [cytosol] + ferric 2,3-dihydroxybenzoylserine [cytosol] + H+ [cytosol] + Phosphate [cytosol]
   Genes: EcDH1_3034 and EcDH1_3038 and EcDH1_3036 and EcDH1_3037

34. release of Fe(III) from ferric 2,3-dihydroxybenzoylserine
   ferric 2,3-dihydroxybenzoylserine => 2,3-dihydroxybenzoylserine + Fe3+  (cytosol)

35. ferric-dicitrate transport via ABC system (periplasm)
   ATP [cytosol] + Fe(III)hydroxamate [periplasm] + H2O [cytosol] => ADP [cytosol] + Fe(III)hydroxamate [cytosol] + H+ [cytosol] + Phosphate [cytosol]
   Genes: EcDH1_3449 and EcDH1_3451 and EcDH1_3450

36. Fe(III)hydroxamate reductase
   FADH2 + 2 Fe(III)hydroxamate => FAD + 2 Fe2+ + 2 Fe(III)hydoxamate, unloaded + 2 H+  (cytosol)

37. Fe(III)hydroxamate unloaded secretion
   Fe(III)hydoxamate, unloaded [cytosol] + H+ [periplasm] => Fe(III)hydoxamate, unloaded [periplasm] + H+ [cytosol]

38. Fe(III)hydroxamate unloaded secretion (extracellular)
   Fe(III)hydoxamate, unloaded [periplasm] + H+ [periplasm] => Fe(III)hydoxamate, unloaded [extracellular space] + H+ [cytosol]

39. Fe(III) hydroxamate Fe-loading reaction (spontaneaous)
   Fe3+ + Fe(III)hydoxamate, unloaded => Fe(III)hydroxamate  (extracellular space)
   Genes: none (spontaneous)

40. Fe(III)hydroxamate reductase
   2 Fe(III)hydroxamate + Reduced FMN => 2 Fe2+ + 2 Fe(III)hydoxamate, unloaded + FMN + 2 H+  (cytosol)

41. Fe(III)hydroxamate reductase
   2 Fe(III)hydroxamate + Reduced riboflavin => 2 Fe2+ + 2 Fe(III)hydoxamate, unloaded + 2 H+ + Riboflavin  (cytosol)

42. ferrichrome transport via ABC system (periplasm), EC 3.6.3.34
   ATP [cytosol] + Ferrichrome [periplasm] + H2O [cytosol] => ADP [cytosol] + Ferrichrome [cytosol] + H+ [cytosol] + Phosphate [cytosol]
   Genes: EcDH1_3449 and EcDH1_3451 and EcDH1_3450

43. Ferrichrome reductase
   FADH2 + 2 Ferrichrome => FAD + 2 Fe2+ + 2 Ferrichrome minus Fe(III) + 2 H+  (cytosol)

44. ferrichrome (minus Fe) secretion (to periplasm)
   Ferrichrome minus Fe(III) [cytosol] + H+ [periplasm] => Ferrichrome minus Fe(III) [periplasm] + H+ [cytosol]

45. ferrichrome (minus Fe) secretion (to extracellular)
   Ferrichrome minus Fe(III) [periplasm] + H+ [periplasm] => Ferrichrome minus Fe(III) [extracellular space] + H+ [cytosol]

46. ferrichrome Fe(III)-loading reaction (spontaneous)
   Fe3+ + Ferrichrome minus Fe(III) => Ferrichrome  (extracellular space)
   Genes: none (spontaneous)

47. Ferrichrome reductase
   2 Ferrichrome + Reduced FMN => 2 Fe2+ + 2 Ferrichrome minus Fe(III) + FMN + 2 H+  (cytosol)

48. Ferrichrome reductase
   2 Ferrichrome + Reduced riboflavin => 2 Fe2+ + 2 Ferrichrome minus Fe(III) + 2 H+ + Riboflavin  (cytosol)

49. Fe-enterobactin transport via ABC system (periplasm), EC 3.6.3.34
   ATP [cytosol] + Fe-enterobactin [periplasm] + H2O [cytosol] => ADP [cytosol] + Fe-enterobactin [cytosol] + H+ [cytosol] + Phosphate [cytosol]
   Genes: EcDH1_3034 and EcDH1_3038 and EcDH1_3036 and EcDH1_3037

50. Enterochelin Esterase (Fe containing)
   Fe-enterobactin + 3 H2O => 3 2,3-dihydroxybenzoylserine + Fe3+ + 3 H+  (cytosol)
   Genes: EcDH1_3042

51. Fe-enterobactin reduction (Fe(III)-unloading)
   FADH2 + 2 Fe-enterobactin => 2 Enterochelin + FAD + 2 Fe2+ + 2 H+  (cytosol)

52. Enterochelin Esterase, EC 3.1.1
   Enterochelin + 3 H2O => 3 2,3-dihydroxybenzoylserine + 3 H+  (cytosol)
   Genes: EcDH1_3042

53. enterobactin hydrolase
   Enterochelin + H2O => 2-3-dihydroxybenzoylserine trimer  (cytosol)
   Genes: EcDH1_3042

54. Fe-enterobactin reduction (Fe(III)-unloading)
   2 Fe-enterobactin + Reduced FMN => 2 Enterochelin + 2 Fe2+ + FMN + 2 H+  (cytosol)

55. Fe-enterobactin reduction (Fe(III)-unloading)
   2 Fe-enterobactin + Reduced riboflavin => 2 Enterochelin + 2 Fe2+ + 2 H+ + Riboflavin  (cytosol)

56. enterochelin transport (secretion periplasm)
   Enterochelin [periplasm] + H+ [periplasm] => Enterochelin [extracellular space] + H+ [cytosol]
   Genes: EcDH1_0665

57. enterobactin Fe(III) binding (spontaneous)
   Enterochelin + Fe3+ => Fe-enterobactin  (extracellular space)
   Genes: none (spontaneous)

58. ferroxamine transport via ABC system (periplasm)
   ATP [cytosol] + ferroxamine [periplasm] + H2O [cytosol] => ADP [cytosol] + ferroxamine [cytosol] + H+ [cytosol] + Phosphate [cytosol]
   Genes: EcDH1_3449 and EcDH1_3451 and EcDH1_3450

59. ferroxamine reductase
   FADH2 + 2 ferroxamine => FAD + 2 Fe2+ + 2 ferroxamine minus Fe(3) + 2 H+  (cytosol)
   Genes: EcDH1_3630

60. ferroxamine (minus Fe3) secretion (to periplasm)
   ferroxamine minus Fe(3) [cytosol] + H+ [periplasm] => ferroxamine minus Fe(3) [periplasm] + H+ [cytosol]

61. ferroxamine (minus Fe3) secretion (to extracellular)
   ferroxamine minus Fe(3) [periplasm] + H+ [periplasm] => ferroxamine minus Fe(3) [extracellular space] + H+ [cytosol]

62. ferroxamine Fe3-loading reaction (spontaneous)
   Fe3+ + ferroxamine minus Fe(3) => ferroxamine  (extracellular space)
   Genes: none (spontaneous)

63. ferroxamine reductase
   2 ferroxamine + Reduced FMN => 2 Fe2+ + 2 ferroxamine minus Fe(3) + FMN + 2 H+  (cytosol)
   Genes: EcDH1_3630

64. ferroxamine reductase
   2 ferroxamine + Reduced riboflavin => 2 Fe2+ + 2 ferroxamine minus Fe(3) + 2 H+ + Riboflavin  (cytosol)
   Genes: EcDH1_3630

65. Hydrogen sulfide oxidation
   Hydrogen sulfide + 2 O2 => 2 H+ + Sulfate  (cytosol)

66. Mercury (Hg+2) ABC transporter (periplasm)
   ATP [cytosol] + H2O [cytosol] + Hg2+ [cytosol] => ADP [cytosol] + H+ [cytosol] + Hg2+ [periplasm] + Phosphate [cytosol]
   Genes: EcDH1_0246

67. mercury (Hg+2) transport out via proton antiport (periplasm)
   H+ [periplasm] + Hg2+ [cytosol] => H+ [cytosol] + Hg2+ [periplasm]
   Genes: EcDH1_4070

68. magnesium (Mg+2) transport in/out via proton antiport (periplasm)
   2 H+ [cytosol] + magnesium [periplasm] <=> 2 H+ [periplasm] + magnesium [cytosol]

69. magnesium (+2) transport in via diffusion
   magnesium [periplasm] => magnesium [cytosol]
   Genes: EcDH1_4163

70. Magnesium (Mg+2) ABC transporter (ubtake, periplasm), EC 3.6.3.2
   ATP [cytosol] + H2O [cytosol] + magnesium [periplasm] => ADP [cytosol] + H+ [cytosol] + magnesium [cytosol] + Phosphate [cytosol]
   Genes: EcDH1_3752

71. molybdate transport via ABC system (periplasm), EC 3.6.3.29
   ATP [cytosol] + H2O [cytosol] + Molybdate [periplasm] => ADP [cytosol] + H+ [cytosol] + Molybdate [cytosol] + Phosphate [cytosol]
   Genes: (EcDH1_2879 and EcDH1_2878 and EcDH1_2877) or (EcDH1_1239 and EcDH1_1237 and EcDH1_1238 and EcDH1_4068) or (EcDH1_1239 and EcDH1_1236 and EcDH1_1237 and EcDH1_1238)

72. nitrious oxide transport (diffusion)
   Nitrous oxide [periplasm] <=> Nitrous oxide [cytosol]
   Genes: none (spontaneous)

73. sodium proton antiporter (H:NA is 1.5) (periplasm)
   3 H+ [periplasm] + 2 Sodium [cytosol] => 3 H+ [cytosol] + 2 Sodium [periplasm]
   Genes: EcDH1_2462

74. sodium proton antiporter (H:NA is 2) (periplasm)
   2 H+ [periplasm] + Sodium [cytosol] => 2 H+ [cytosol] + Sodium [periplasm]
   Genes: EcDH1_3578

75. sodium transport out via proton antiport (cytoplasm to periplasm)
   H+ [periplasm] + Sodium [cytosol] => H+ [cytosol] + Sodium [periplasm]
   Genes: EcDH1_2800 or EcDH1_2430

76. ammonia reversible transport (periplasm)
   Ammonium [periplasm] <=> Ammonium [cytosol]
   Genes: EcDH1_3158 (can also be spontaneous)

77. NO transport (diffusion)
   Nitric oxide [periplasm] <=> Nitric oxide [cytosol]
   Genes: none (spontaneous)

78. o2 transport via diffusion (periplasm)
   O2 [periplasm] <=> O2 [cytosol]
   Genes: none (spontaneous)

79. phosphate reversible transport via symport (periplasm)
   H+ [periplasm] + Phosphate [periplasm] <=> H+ [cytosol] + Phosphate [cytosol]
   Genes: EcDH1_0709 or EcDH1_0222

80. phosphate transport via ABC system (uptake, periplasm), EC 3.6.3.27
   ATP [cytosol] + H2O [cytosol] + Phosphate [periplasm] => ADP [cytosol] + H+ [cytosol] + 2 Phosphate [cytosol]
   Genes: EcDH1_4241 and EcDH1_4242 and EcDH1_4240 and EcDH1_4239

81. selenate transport via proton symport (periplasm)
   2 H+ [periplasm] + Selenate [periplasm] => 2 H+ [cytosol] + Selenate [cytosol]
   Genes: EcDH1_1239 and EcDH1_1236 and EcDH1_1237 and EcDH1_1238

82. selenate reductase
   Menaquinol 8 + Selenate => H2O + Menaquinone 8 + selenite  (cytosol)
   Genes: EcDH1_2056 and EcDH1_2055 and EcDH1_2054 and EcDH1_2053

83. selenate glutathione reductase
   4 Reduced glutathione + 2 H+ + selenite => Selenodiglutathione + Oxidized glutathione + 3 H2O  (cytosol)

84. selenate glutathione reductase II
   Selenodiglutathione + H+ + NADPH => Glutathiolselenolate + Reduced glutathione + NADP+  (cytosol)

85. selenate glutathione reductase III
   Glutathiolselenolate + NADPH => Reduced glutathione + NADP+ + Selenide  (cytosol)

86. arsenate reductase, EC 1.20.4.1
   arsenate + 2 Reduced glutathione => arsenite + Oxidized glutathione + H2O  (cytosol)
   Genes: EcDH1_0211 and EcDH1_2582

87. selenite transport via proton symport (periplasm)
   H+ [periplasm] + selenite [periplasm] => H+ [cytosol] + selenite [cytosol]
   Genes: EcDH1_1239 and EcDH1_1236 and EcDH1_1237 and EcDH1_1238

88. SO2 transport via diffusion (periplasm)
   sulfur dioxide [periplasm] <=> sulfur dioxide [cytosol]
   Genes: none (spontaneous)

89. sulfate transport in via proton symport (periplasm to cytoplasm)
   H+ [periplasm] + Sulfate [periplasm] => H+ [cytosol] + Sulfate [cytosol]
   Genes: EcDH1_2441

90. sulfate transport via ABC system (periplasm), EC 3.6.3.25
   ATP [cytosol] + H2O [cytosol] + Sulfate [periplasm] => ADP [cytosol] + H+ [cytosol] + Phosphate [cytosol] + Sulfate [cytosol]
   Genes: (EcDH1_1239 and EcDH1_1236 and EcDH1_1237 and EcDH1_1238) or (EcDH1_2879 and EcDH1_2878 and EcDH1_2877) or (EcDH1_1239 and EcDH1_1237 and EcDH1_1238 and EcDH1_4068)

91. thiosulfate transport via ABC system (periplasm), EC 3.6.3.25
   ATP [cytosol] + H2O [cytosol] + Thiosulfate [periplasm] => ADP [cytosol] + H+ [cytosol] + Phosphate [cytosol] + Thiosulfate [cytosol]
   Genes: (EcDH1_1239 and EcDH1_1236 and EcDH1_1237 and EcDH1_1238) or (EcDH1_1239 and EcDH1_1237 and EcDH1_1238 and EcDH1_4068)

92. tungstate transport via ABC system (periplasm), EC 3.6.3.55
   ATP [cytosol] + H2O [cytosol] + tungstate [periplasm] => ADP [cytosol] + H+ [cytosol] + Phosphate [cytosol] + tungstate [cytosol]
   Genes: EcDH1_2879 and EcDH1_2878 and EcDH1_2877

93. Salmochelin S4 Fe III transport via ABC system periplasm
   ATP [cytosol] + H2O [cytosol] + Salmochelin-S4-Fe-III [periplasm] => ADP [cytosol] + H+ [cytosol] + Phosphate [cytosol] + Salmochelin-S4-Fe-III [cytosol]
   Genes: EcDH1_3034 and EcDH1_3038 and EcDH1_3036 and EcDH1_3037

94. Salmochelin S4 Fe III binding spontaneous
   Fe3+ + Salmochelin-S4 => Salmochelin-S4-Fe-III  (extracellular space)
   Genes: none (spontaneous)

95. Salmochelin s2 Fe III sequestration
   Fe3+ + Salmochelin-S2 => Salmochelin-S2-Fe-III  (extracellular space)
   Genes: none (spontaneous)

96. Salmochelin s2 Fe III transport via ABC system periplasm
   ATP [cytosol] + H2O [cytosol] + Salmochelin-S2-Fe-III [periplasm] => ADP [cytosol] + H+ [cytosol] + Phosphate [cytosol] + Salmochelin-S2-Fe-III [cytosol]
   Genes: EcDH1_3034 and EcDH1_3038 and EcDH1_3036 and EcDH1_3037

97. Cadmium (Cd+2) ABC transporter (periplasm), EC 3.6.3.3, 3.6.3.46
   ATP [cytosol] + Cadmium [cytosol] + H2O [cytosol] => ADP [cytosol] + Cadmium [periplasm] + H+ [cytosol] + Phosphate [cytosol]
   Genes: EcDH1_0246

98. cadmium (+2) transport in via permease (no H+)
   Cadmium [periplasm] => Cadmium [cytosol]
   Genes: EcDH1_0661

99. cadmium (Cd+2) transport out via proton antiport (periplasm)
   Cadmium [cytosol] + H+ [periplasm] => Cadmium [periplasm] + H+ [cytosol]
   Genes: EcDH1_4070 or EcDH1_2890

100. Cobalt (Co+2) ABC transporter (periplasm)
   ATP [cytosol] + Co2+ [cytosol] + H2O [cytosol] => ADP [cytosol] + Co2+ [periplasm] + H+ [cytosol] + Phosphate [cytosol]
   Genes: EcDH1_0246

101. cobalt transport in via permease (no H+)
   Co2+ [periplasm] => Co2+ [cytosol]
   Genes: EcDH1_0661 or EcDH1_4163

102. cobalt (Co+2) transport out via proton antiport (periplasm)
   Co2+ [cytosol] + H+ [periplasm] => Co2+ [periplasm] + H+ [cytosol]
   Genes: EcDH1_2890 or EcDH1_4070

103. Potassium ABC transporter (periplasm), EC 3.6.3.10, 3.6.3.12
   ATP [cytosol] + H2O [cytosol] + potassium [periplasm] => ADP [cytosol] + H+ [cytosol] + potassium [cytosol] + Phosphate [cytosol]
   Genes: EcDH1_2938 and EcDH1_2939 and EcDH1_2940

104. potassium transport out via proton antiport (periplasm)
   H+ [periplasm] + potassium [cytosol] => H+ [cytosol] + potassium [periplasm]
   Genes: EcDH1_2430 or EcDH1_2800 or EcDH1_0362 or EcDH1_3552

105. potassium transport in via proton symport (periplasm)
   H+ [periplasm] + potassium [periplasm] => H+ [cytosol] + potassium [cytosol]
   Genes: (EcDH1_2355 and EcDH1_0424 and EcDH1_4132) or EcDH1_2398 or (EcDH1_2355 and EcDH1_0424 and EcDH1_2280) or EcDH1_4220

106. manganese (Mn+2) transport out via proton antiport (periplasm)
   H+ [periplasm] + Mn2+ [cytosol] => H+ [cytosol] + Mn2+ [periplasm]
   Genes: EcDH1_4070 or EcDH1_2890

107. manganese transport in via permease (no H+)
   Mn2+ [periplasm] => Mn2+ [cytosol]
   Genes: EcDH1_0661

108. Nickle (Ni+2) ABC transporter (periplasm), EC 3.6.3.24
   ATP [cytosol] + H2O [cytosol] + nickel [cytosol] => ADP [cytosol] + H+ [cytosol] + nickel [periplasm] + Phosphate [cytosol]
   Genes: EcDH1_0246

109. nickel (+2) transport in via permease (no H+)
   nickel [periplasm] => nickel [cytosol]
   Genes: EcDH1_4163

110. nickle (Ni+2) transport out via proton antiport (periplasm)
   H+ [periplasm] + nickel [cytosol] => H+ [cytosol] + nickel [periplasm]
   Genes: EcDH1_4070 or EcDH1_2890

111. nickel transport via ABC system (uptake, periplasm), EC 3.6.3.24
   ATP [cytosol] + H2O [cytosol] + nickel [periplasm] => ADP [cytosol] + H+ [cytosol] + nickel [cytosol] + Phosphate [cytosol]
   Genes: (EcDH1_0239 and EcDH1_0238 and EcDH1_0237 and EcDH1_0236 and EcDH1_0235) or EcDH1_3752

112. nitrite transport in via proton symport, reversible (periplasm)
   H+ [periplasm] + Nitrite [periplasm] <=> H+ [cytosol] + Nitrite [cytosol]
   Genes: EcDH1_0345 or EcDH1_2422

113. nitrate transport in via nitrite antiport (periplasm)
   Nitrite [cytosol] + Nitrate [periplasm] => Nitrite [periplasm] + Nitrate [cytosol]
   Genes: EcDH1_2422 or EcDH1_2178

114. Zinc (Zn+2) ABC transporter, efflux (periplasm), EC 3.6.3.5
   ATP [cytosol] + H2O [cytosol] + Zinc [cytosol] => ADP [cytosol] + H+ [cytosol] + Phosphate [cytosol] + Zinc [periplasm]
   Genes: EcDH1_0246

115. zinc transport in via permease (no H+)
   Zinc [periplasm] => Zinc [cytosol]
   Genes: EcDH1_0661

116. zinc (Zn+2) transport out via proton antiport (periplasm)
   H+ [periplasm] + Zinc [cytosol] => H+ [cytosol] + Zinc [periplasm]
   Genes: EcDH1_4070 or EcDH1_2890

117. zinc (Zn+2) transport via ABC system (periplasm), EC 3.6.3.5
   ATP [cytosol] + H2O [cytosol] + Zinc [periplasm] => ADP [cytosol] + H+ [cytosol] + Phosphate [cytosol] + Zinc [cytosol]
   Genes: EcDH1_1783 and EcDH1_1781 and EcDH1_1782